Cardiolipin Biosynthesis CL(16:1(9Z)/17:0cycw7/16:1(9Z)/17:0cycw7) (SMP0676300)

Organism: Escherichia coli O157:H7
Category: Metabolite Pathway / Metabolic
Propagated by homology from SMP0641486

Description:
Phospholipids are membrane components in E. coli. The major phospholipids of E. coli are phosphatidylethanolamine, phosphatidylglycerol, and cardiolipin. All phospholipids contain sn-glycerol-3-phosphate esterified with fatty acids at the sn-1 and sn-2 positions. The reaction starts from a glycerone phosphate (dihydroxyacetone phosphate) produced in glycolysis. The glycerone phosphate is transformed into an sn-glycerol 3-phosphate (glycerol 3 phosphate) by NADPH-driven glycerol-3-phosphate dehydrogenase. sn-Glycerol 3-phosphate is transformed to a 1-acyl-sn-glycerol 3-phosphate (lysophosphatidic acid). This can be achieved by an sn-glycerol-3-phosphate acyltransferase that interacts either with a long-chain acyl-CoA or with an acyl-[acp]. The 1-acyl-sn-glycerol 3-phosphate is transformed into a 1,2-diacyl-sn-glycerol 3-phosphate (phosphatidic acid) through a 1-acylglycerol-3-phosphate O-acyltransferase. This compound is then converted into a CPD-diacylglycerol through a CTP phosphatidate cytididyltransferase. CPD-diacylglycerol can be transformed either into an L-1-phosphatidylserine or an L-1-phosphatidylglycerol-phosphate through a phosphatidylserine synthase or a phosphatidylglycerophosphate synthase, respectively. The L-1-phosphatidylserine transforms into L-1-phosphatidylethanolamine through a phosphatidylserine decarboxylase. On the other hand, L-1-phosphatidylglycerol-phosphate gets transformed into an L-1-phosphatidyl-glycerol through a phosphatidylglycerophosphatase. These 2 products combine to produce a cardiolipin and an ethanolamine. The L-1 phosphatidyl-glycerol can also interact with cardiolipin synthase resulting in a glycerol and a cardiolipin.

References:
PMID 8041620, PMID 9278503, PMID 16738553, PMID 10074094, PMID 6251087, PMID 6997313, PMID 1557036, PMID 2995358, PMID 2002065, PMID 9205837, PMID 3042771, PMID 7610040, PMID 2846511, PMID 8940025, PMID 9097039, PMID 2846510, PMID 8905232